glycolipid desaturation in Arabidopsis thaliana
Subsystem of ARA (lmarmiesse/TIMViz), a genome-scale metabolic model of Arabidopsis thaliana. It holds 28 reactions and 13 genes.

reaction | equation | compartment | EC | gene rule | PMID
RXN_1728: RXN-1728 | 1-18:1-2-16:0-monogalactosyldiacylglycerol => 2 H+ + 1-18:1-2-16:1-monogalactosyldiacylglycerol | cytosol | - | AT3G15870 or ADS2 or AT1G06360 or ADS4 or AT1G06120 or AT1G06100 or AT1G06090 or ADS1 or FAD5 | -
RXN_8296: RXN-8296 | 1-18:1-2-16:1-monogalactosyldiacylglycerol => 2 H+ + 1-18:2-2-16:1-monogalactosyldiacylglycerol | cytosol | - | FAD6 | -
RXN_8297: RXN-8297 | 1-18:2-2-16:1-monogalactosyldiacylglycerol => 2 H+ + 1-18:3-2-16:1-monogalactosyldiacylglycerol | cytosol | - | GQT-1499 or FAD8 or FAD7 | -
RXN_8308: RXN-8308 | 1-18:3-2-16:1-monogalactosyldiacylglycerol => 2 H+ + 1-18:3-2-16:2-monogalactosyldiacylglycerol | cytosol | - | FAD6 | -
RXN_8309: RXN-8309 | 1-18:3-2-16:2-monogalactosyldiacylglycerol => 2 H+ + 1-18:3-2-16:3-monogalactosyldiacylglycerol | cytosol | - | GQT-1499 or FAD8 or FAD7 | -
RXN_8305: RXN-8305 | 1-18:2-2-16:1-monogalactosyldiacylglycerol => 2 H+ + 1-18:2-2-16:2-monogalactosyldiacylglycerol | cytosol | - | FAD6 | -
RXN_8299: RXN-8299 | 1-18:2-2-16:2-monogalactosyldiacylglycerol => 2 H+ + 1-18:3-2-16:2-monogalactosyldiacylglycerol | cytosol | - | GQT-1499 or FAD8 or FAD7 | -
RXN_8306: RXN-8306 | 1-18:2-2-16:2-monogalactosyldiacylglycerol => 2 H+ + 1-18:2-2-16:3-monogalactosyldiacylglycerol | cytosol | - | GQT-1499 or FAD8 or FAD7 | -
RXN_8301: RXN-8301 | 1-18:2-2-16:3-monogalactosyldiacylglycerol => 2 H+ + 1-18:3-2-16:3-monogalactosyldiacylglycerol | cytosol | - | GQT-1499 or FAD8 or FAD7 | -
RXN_8302: RXN-8302 | 1-18:1-2-16:1-monogalactosyldiacylglycerol => 2 H+ + 1-18:1-2-16:2-monogalactosyldiacylglycerol | cytosol | - | FAD6 | -
RXN_8298: RXN-8298 | 1-18:1-2-16:2-monogalactosyldiacylglycerol => 2 H+ + 1-18:2-2-16:2-monogalactosyldiacylglycerol | cytosol | - | FAD6 | -
RXN_8303: RXN-8303 | 1-18:1-2-16:2-monogalactosyldiacylglycerol => 2 H+ + 1-18:1-2-16:3-monogalactosyldiacylglycerol | cytosol | - | GQT-1499 or FAD8 or FAD7 | -
RXN_8300: RXN-8300 | 1-18:1-2-16:3-monogalactosyldiacylglycerol => 2 H+ + 1-18:2-2-16:3-monogalactosyldiacylglycerol | cytosol | - | FAD6 | -
RXN_8294: RXN-8294 | 1-18:1-2-16:0-monogalactosyldiacylglycerol => 2 H+ + 1-18:2-2-16:0-monogalactosyldiacylglycerol | cytosol | - | FAD6 | -
RXN_8295: RXN-8295 | 1-18:2-2-16:0-monogalactosyldiacylglycerol => 2 H+ + 1-18:3-2-16:0-monogalactosyldiacylglycerol | cytosol | - | GQT-1499 or FAD8 or FAD7 | -
RXN_8307: RXN-8307 | 1-18:3-2-16:0-monogalactosyldiacylglycerol => 2 H+ + 1-18:3-2-16:1-monogalactosyldiacylglycerol | cytosol | - | AT3G15870 or ADS2 or AT1G06360 or ADS4 or AT1G06120 or AT1G06100 or AT1G06090 or ADS1 or FAD5 | -
RXN_8304: RXN-8304 | 1-18:2-2-16:0-monogalactosyldiacylglycerol => 2 H+ + 1-18:2-2-16:1-monogalactosyldiacylglycerol | cytosol | - | AT3G15870 or ADS2 or AT1G06360 or ADS4 or AT1G06120 or AT1G06100 or AT1G06090 or ADS1 or FAD5 | -
RXN_8313: RXN-8313 | 1-18:2-2-18:2-digalactosyldiacylglycerol => 2 H+ + 1-18:2-2-18:3-digalactosyldiacylglycerol | cytosol | - | GQT-1499 or FAD8 or FAD7 | -
RXN_8314: RXN-8314 | 1-18:2-2-18:3-digalactosyldiacylglycerol => 2 H+ + 1-18:3-2-18:3-digalactosyldiacylglycerol | cytosol | - | GQT-1499 or FAD8 or FAD7 | -
RXN_8310: RXN-8310 | 1-18:2-2-18:2-digalactosyldiacylglycerol => 2 H+ + 1-18:3-2-18:2-digalactosyldiacylglycerol | cytosol | - | GQT-1499 or FAD8 or FAD7 | -
RXN_8311: RXN-8311 | 1-18:3-2-18:2-digalactosyldiacylglycerol => 2 H+ + 1-18:3-2-18:3-digalactosyldiacylglycerol | cytosol | - | GQT-1499 or FAD8 or FAD7 | -
RXN_8365: RXN-8365 | 1-16:0-2-18:2-digalactosyldiacylglycerol => 2 H+ + 1-16:0-2-18:3-digalactosyldiacylglycerol | cytosol | - | GQT-1499 or FAD8 or FAD7 | -
RXN_8363: RXN-8363 | 1-18:1-2-16:0-digalactosyldiacylglycerol => 1-18:2-2-16:0-digalactosyldiacylglycerol + 2 H+ | cytosol | - | FAD6 | -
RXN_8364: RXN-8364 | 1-18:2-2-16:0-digalactosyldiacylglycerol => 2 H+ + 1-18:3-2-16:0-digalactosyldiacylglycerol | cytosol | - | GQT-1499 or FAD8 or FAD7 | -
RXN_8366: RXN-8366 | 1-18:2-2-18:2-monogalactosyldiacylglycerol => 2 H+ + 1-18:3-2-18:2-monogalactosyldiacylglycerol | cytosol | - | GQT-1499 or FAD8 or FAD7 | -
RXN_8369: RXN-8369 | 1-18:3-2-18:2-monogalactosyldiacylglycerol => 2 H+ + 1-18:3-2-18:3-monogalactosyldiacylglycerol | cytosol | - | GQT-1499 or FAD8 or FAD7 | -
RXN_8367: RXN-8367 | 1-18:2-2-18:2-monogalactosyldiacylglycerol => 2 H+ + 1-18:2-2-18:3-monogalactosyldiacylglycerol | cytosol | - | GQT-1499 or FAD8 or FAD7 | -
RXN_8368: RXN-8368 | 1-18:2-2-18:3-monogalactosyldiacylglycerol => 2 H+ + 1-18:3-2-18:3-monogalactosyldiacylglycerol | cytosol | - | GQT-1499 or FAD8 or FAD7 | -